One subsystem of The Consensus Genome-Scale Metabolic Model of Yeast (hongzhonglu/digital_cell_course), a genome-scale metabolic model of Saccharomyces cerevisiae S288C: 41 reactions and 1 gene.

- ceramide-2' (C24) [endoplasmic reticulum] <-> ceramide-2' (C24) [Golgi]. ceramide-2' (sphinganine:n-C24:0OH) transport, no gene assigned. PMID 12484746.
- ceramide-2' (C26) [endoplasmic reticulum] <-> ceramide-2' (C26) [Golgi]. ceramide-2' (sphinganine:n-C26:0OH) transport, no gene assigned. PMID 12484746.
- ceramide-3 (C24) [endoplasmic reticulum] <-> ceramide-3 (C24) [Golgi]. ceramide-3 (Phytosphingosine:n-C24:0OH) transport, no gene assigned. PMID 12484746.
- ceramide-3 (C26) [endoplasmic reticulum] <-> ceramide-3 (C26) [Golgi]. ceramide-3 (Phytosphingosine:n-C26:0OH) transport, no gene assigned. PMID 12484746.
- ceramide-1 (C24) [Golgi] <-> ceramide-1 (C24) [endoplasmic reticulum]. ceramide transport, no gene assigned.
- ceramide-2 (C24) [Golgi] <-> ceramide-2 (C24) [endoplasmic reticulum]. ceramide transport, no gene assigned.
- ceramide-4 (C24) [Golgi] <-> ceramide-4 (C24) [endoplasmic reticulum]. ceramide transport, no gene assigned.
- ceramide-1 (C26) [Golgi] <-> ceramide-1 (C26) [endoplasmic reticulum]. ceramide transport, no gene assigned.
- ceramide-2 (C26) [Golgi] <-> ceramide-2 (C26) [endoplasmic reticulum]. ceramide transport, no gene assigned.
- ceramide-4 (C26) [Golgi] <-> ceramide-4 (C26) [endoplasmic reticulum]. ceramide transport, no gene assigned.
- inositol-P-ceramide A (C24) [Golgi] <-> inositol-P-ceramide A (C24) [endoplasmic reticulum]. IPC transport, no gene assigned.
- inositol-P-ceramide B (C24) [Golgi] <-> inositol-P-ceramide B (C24) [endoplasmic reticulum]. IPC transport, no gene assigned.
- inositol-P-ceramide B' (C24) [Golgi] <-> inositol-P-ceramide B' (C24) [endoplasmic reticulum]. IPC transport, no gene assigned.
- inositol-P-ceramide C (C24) [Golgi] <-> inositol-P-ceramide C (C24) [endoplasmic reticulum]. IPC transport, no gene assigned.
- inositol-P-ceramide D (C24) [Golgi] <-> inositol-P-ceramide D (C24) [endoplasmic reticulum]. IPC transport, no gene assigned.
- inositol-P-ceramide A (C26) [Golgi] <-> inositol-P-ceramide A (C26) [endoplasmic reticulum]. IPC transport, no gene assigned.
- inositol-P-ceramide B (C26) [Golgi] <-> inositol-P-ceramide B (C26) [endoplasmic reticulum]. IPC transport, no gene assigned.
- inositol-P-ceramide B' (C26) [Golgi] <-> inositol-P-ceramide B' (C26) [endoplasmic reticulum]. IPC transport, no gene assigned.
- inositol-P-ceramide C (C26) [Golgi] <-> inositol-P-ceramide C (C26) [endoplasmic reticulum]. IPC transport, no gene assigned.
- inositol-P-ceramide D (C26) [Golgi] <-> inositol-P-ceramide D (C26) [endoplasmic reticulum]. IPC transport, no gene assigned.
- inositol phosphomannosylinositol phosphoceramide A (C24) [Golgi] <-> inositol phosphomannosylinositol phosphoceramide A (C24) [endoplasmic reticulum]. M(IP)2C transport, no gene assigned.
- inositol phosphomannosylinositol phosphoceramide B (C24) [Golgi] <-> inositol phosphomannosylinositol phosphoceramide B (C24) [endoplasmic reticulum]. M(IP)2C transport, no gene assigned.
- inositol phosphomannosylinositol phosphoceramide B' (C24) [Golgi] <-> inositol phosphomannosylinositol phosphoceramide B' (C24) [endoplasmic reticulum]. M(IP)2C transport, no gene assigned.
- inositol phosphomannosylinositol phosphoceramide C (C24) [Golgi] <-> inositol phosphomannosylinositol phosphoceramide C (C24) [endoplasmic reticulum]. M(IP)2C transport, no gene assigned.
- inositol phosphomannosylinositol phosphoceramide D (C24) [Golgi] <-> inositol phosphomannosylinositol phosphoceramide D (C24) [endoplasmic reticulum]. M(IP)2C transport, no gene assigned.
- inositol phosphomannosylinositol phosphoceramide A (C26) [Golgi] <-> inositol phosphomannosylinositol phosphoceramide A (C26) [endoplasmic reticulum]. M(IP)2C transport, no gene assigned.
- inositol phosphomannosylinositol phosphoceramide B (C26) [Golgi] <-> inositol phosphomannosylinositol phosphoceramide B (C26) [endoplasmic reticulum]. M(IP)2C transport, no gene assigned.
- inositol phosphomannosylinositol phosphoceramide B' (C26) [Golgi] <-> inositol phosphomannosylinositol phosphoceramide B' (C26) [endoplasmic reticulum]. M(IP)2C transport, no gene assigned.
- inositol phosphomannosylinositol phosphoceramide C (C26) [Golgi] <-> inositol phosphomannosylinositol phosphoceramide C (C26) [endoplasmic reticulum]. M(IP)2C transport, no gene assigned.
- inositol phosphomannosylinositol phosphoceramide D (C26) [Golgi] <-> inositol phosphomannosylinositol phosphoceramide D (C26) [endoplasmic reticulum]. M(IP)2C transport, no gene assigned.
- mannosylinositol phosphorylceramide A (C24) [Golgi] <-> mannosylinositol phosphorylceramide A (C24) [endoplasmic reticulum]. MIPC transport, no gene assigned.
- mannosylinositol phosphorylceramide B (C24) [Golgi] <-> mannosylinositol phosphorylceramide B (C24) [endoplasmic reticulum]. MIPC transport, no gene assigned.
- mannosylinositol phosphorylceramide B' (C24) [Golgi] <-> mannosylinositol phosphorylceramide B' (C24) [endoplasmic reticulum]. MIPC transport, no gene assigned.
- mannosylinositol phosphorylceramide C (C24) [Golgi] <-> mannosylinositol phosphorylceramide C (C24) [endoplasmic reticulum]. MIPC transport, no gene assigned.
- mannosylinositol phosphorylceramide D (C24) [Golgi] <-> mannosylinositol phosphorylceramide D (C24) [endoplasmic reticulum]. MIPC transport, no gene assigned.
- mannosylinositol phosphorylceramide A (C26) [Golgi] <-> mannosylinositol phosphorylceramide A (C26) [endoplasmic reticulum]. MIPC transport, no gene assigned.
- mannosylinositol phosphorylceramide B (C26) [Golgi] <-> mannosylinositol phosphorylceramide B (C26) [endoplasmic reticulum]. MIPC transport, no gene assigned.
- mannosylinositol phosphorylceramide B' (C26) [Golgi] <-> mannosylinositol phosphorylceramide B' (C26) [endoplasmic reticulum]. MIPC transport, no gene assigned.
- mannosylinositol phosphorylceramide C (C26) [Golgi] <-> mannosylinositol phosphorylceramide C (C26) [endoplasmic reticulum]. MIPC transport, no gene assigned.
- mannosylinositol phosphorylceramide D (C26) [Golgi] <-> mannosylinositol phosphorylceramide D (C26) [endoplasmic reticulum]. MIPC transport, no gene assigned.
- UDP-N-acetyl-alpha-D-glucosamine [endoplasmic reticulum] <-> UDP-N-acetyl-alpha-D-glucosamine [Golgi]. UDP-N-acetylglucosamine transporter YEA4, encoded by YEA4. added after new annotation (PR #142)

Subsystem: Transport [er, g]